Gut microbiome atlas model msp_0021: Glycine, serine and threonine metabolism
Organism: Bacteroides xylanisolvens (metagenomic species pangenome msp_0021)
28 reactions.
The model file names no subsystems; reactions are grouped by the subsystem or pathway that their identifiers have in BiGG, VMH, KEGG or MetaCyc, so a group may be only a fragment of its pathway.

1. Succinyl-CoA:glycine C-succinyl-transferase(decarboxylating) (rxn00274), EC 2.3.1.29, 2.3.1.37
   CoA + L-2-Amino-acetoacetate → Acetyl-CoA + Glycine  (cytosol)

2. Aminoacetic acid:oxygen oxidoreductase (deaminating) (rxn00269), EC 1.4.3.3, 1.4.3.19
   H2O + O2 + Glycine → NH3 + H2O2 + Glyoxalate  (cytosol)

3. L-Serine:glyoxylate aminotransferase (rxn00424), EC 2.6.1.45
   Glyoxalate + L-Serine ⇌ Glycine + Hydroxypyruvate  (cytosol)

4. L-Threonine acetaldehyde-lyase (rxn00541), EC 4.1.2.5
   Glycine + Acetaldehyde → L-Threonine  (cytosol)

5. L-threonine ammonia-lyase (rxn00737), EC 4.3.1.19
   L-Threonine → NH3 + 2-Oxobutyrate  (cytosol)

6. L-Cystathionine Lysteine-lyase (deaminating) (rxn00742), EC 4.4.1.1
   H2O + Cystathionine ⇌ NH3 + L-Cysteine + 2-Oxobutyrate  (cytosol)

7. 5,10-Methylenetetrahydrofolate:glycine hydroxymethyltransferase (rxn00692), EC 2.1.2.1
   H2O + Glycine + 5-10-Methylenetetrahydrofolate ⇌ L-Serine + Tetrahydrofolate  (cytosol)

8. L-serine ammonia-lyase (rxn00165), EC 4.2.1.13, 4.3.1.15, 4.3.1.17, 4.3.1.19
   L-Serine → NH3 + Pyruvate  (cytosol)

9. L-Serine hydro-lyase (adding indoleglycerol-phosphate) (rxn01964), EC 4.2.1.20
   L-Serine + Indoleglycerol phosphate → H2O + L-Tryptophan + Glyceraldehyde3-phosphate  (cytosol)

10. S-aminomethyldihydrolipoylprotein:(6S)-tetrahydrofolate (rxn06600), EC 2.1.2.10
   Tetrahydrofolate + S-Aminomethyldihydrolipoylprotein ⇌ NH3 + 5-10-Methylenetetrahydrofolate + Dihydrolipolprotein  (cytosol)

11. dihydrolipoylprotein:NAD+ oxidoreductase (rxn06493), EC 1.8.1.4
   NAD + Dihydrolipolprotein ⇌ NADH + H+ + Lipoylprotein  (cytosol)

12. glycine:lipoylprotein oxidoreductase (decarboxylating and (rxn06377), EC 1.4.4.2
   Glycine + H+ + Lipoylprotein → CO2 + S-Aminomethyldihydrolipoylprotein  (cytosol)

13. D-Glycerate:NADP+ 2-oxidoreductase (rxn01011), EC 1.1.1.26, 1.1.1.29, 1.1.1.81
   NADH + H+ + Hydroxypyruvate → NAD + Glycerate  (cytosol)

14. D-Glycerate:NADP+ 2-oxidoreductase (rxn01013), EC 1.1.1.79, 1.1.1.81
   NADPH + H+ + Hydroxypyruvate → NADP + Glycerate  (cytosol)

15. ATP:L-aspartate 4-phosphotransferase (rxn00337), EC 2.7.2.4
   ATP + L-Aspartate + H+ ⇌ ADP + 4-Phospho-L-aspartate  (cytosol)

16. L-Aspartate-4-semialdehyde:NADP+ oxidoreductase (phosphorylating) (rxn01643), EC 1.2.1.11
   NADP + Phosphate + L-Aspartate4-semialdehyde ⇌ NADPH + 4-Phospho-L-aspartate  (cytosol)

17. L-O-Phosphoserine phosphohydrolase (rxn00420), EC 3.1.3.3
   H2O + phosphoserine → Phosphate + L-Serine + H+  (cytosol)

18. L-Threonine:NAD+ oxidoreductase (rxn01068), EC 1.1.1.103
   NADH + H+ + L-2-Amino-acetoacetate → NAD + L-Threonine  (cytosol)

19. O-Phospho-L-homoserine phospho-lyase (adding water) (rxn01069), EC 4.2.3.1, 4.2.99.2
   H2O + O-Phospho-L-homoserine → Phosphate + H+ + L-Threonine  (cytosol)

20. L-Homoserine:NAD+ oxidoreductase (rxn01301), EC 1.1.1.3
   NADH + H+ + L-Aspartate4-semialdehyde → NAD + L-Homoserine  (cytosol)

21. L-Homoserine:NADP+ oxidoreductase (rxn01302), EC 1.1.1.3
   NADPH + H+ + L-Aspartate4-semialdehyde → NADP + L-Homoserine  (cytosol)

22. p-cumic alcohol:NAD+ oxidoreductase (rxn01867), EC 1.2.1.8
   H2O + NAD + Betaine aldehyde → NADH + 2 H+ + BET  (cytosol)

23. p-Cumic alcohol:NADP+ oxidoreductase (rxn01868), EC 1.2.1.8
   H2O + NADP + Betaine aldehyde → NADPH + 2 H+ + BET  (cytosol)

24. L-Allothreonine acetaldehyde-lyase (rxn04142), EC 4.1.2.5
   L-Allothreonine → Glycine + Acetaldehyde  (cytosol)

25. 3-Phospho-D-glycerate:NAD+ 2-oxidoreductase (rxn01101), EC 1.1.1.95
   NADH + H+ + 3-Phosphonooxypyruvate → NAD + 3-Phosphoglycerate  (cytosol)

26. 3-Phosphoserine:2-oxoglutarate aminotransferase (rxn02914), EC 2.6.1.52
   2-Oxoglutarate + phosphoserine ⇌ L-Glutamate + 3-Phosphonooxypyruvate  (cytosol)

27. L-2,4-diaminobutyrate:2-oxoglutarate 4-aminotransferase (rxn04786), EC 2.6.1.76
   L-Glutamate + L-Aspartate4-semialdehyde ⇌ 2-Oxoglutarate + L-2,4-Diaminobutyrate  (cytosol)

28. L-2,4-diaminobutanoate carboxy-lyase (rxn07465), EC 4.1.1.86
   H+ + L-2,4-Diaminobutyrate → CO2 + 1,3-Propanediamine  (cytosol)